3-hydroxypropanoate/4-hydroxybutanate cycle in an organism or community that the file does not name
Subsystem of Mergem of draft translated to metanetx (mergem v1.1.0) (natJimenez/eukaryo_methods), a genome-scale metabolic model of an organism or community that the file does not name. It holds 8 reactions and 37 genes.
The model file names no subsystems; reactions are grouped by the subsystem or pathway that their identifiers have in BiGG, VMH, KEGG or MetaCyc, so a group may be only a fragment of its pathway.

1. acetyl-CoA acetyltransferase (MNXR190494~~~)
   2 acetyl-CoA <-> acetoacetyl-CoA + coenzyme A  (cytosol)
   Genes: gp_EGV__NINE____FIVE____EIGHT____FOUR____THREE______FOUR____SIX______ONE__ or gp_EGW__ONE____FOUR____ONE____EIGHT____SIX______FOUR____SIX______ONE__ or gp_EGW__ZERO____FIVE____SEVEN____THREE____TWO______FOUR____SIX______ONE__ or gp_EGW__ZERO____FIVE____SEVEN____THREE____THREE______FOUR____SIX______ONE__ or gp_EGW__ZERO____ZERO____EIGHT____TWO____THREE______FOUR____SIX______ONE__ or gp_EGV__NINE____SEVEN____NINE____FIVE____ZERO______FOUR____SIX______ONE__ or gp_EGW__ZERO____ZERO____EIGHT____TWO____EIGHT______FOUR____SIX______ONE__ or gp_EGV__NINE____FIVE____EIGHT____FOUR____TWO______FOUR____SIX______ONE__

2. 3-hydroxyacyl-CoA dehydrogenase (MNXR100541~~)
   (S)-3-hydroxybutanoyl-CoA + NAD+ <-> acetoacetyl-CoA + NADH + H+  (cytosol)
   Genes: gp_EGV__NINE____FIVE____NINE____ZERO____ZERO______FOUR____SIX______ONE__ or gp_EGW__ZERO____EIGHT____SIX____FIVE____SEVEN______FOUR____SIX______ONE__ or gp_EGV__NINE____FIVE____EIGHT____FOUR____THREE______FOUR____SIX______ONE__ or gp_EGW__ZERO____SEVEN____THREE____FOUR____NINE______FOUR____SIX______ONE__ or gp_EGW__ONE____THREE____ONE____ONE____FOUR______FOUR____SIX______ONE__ or gp_EGW__ZERO____NINE____ZERO____NINE____EIGHT______FOUR____SIX______ONE__ or gp_EGW__ZERO____TWO____THREE____THREE____ZERO______FOUR____SIX______ONE__ or gp_EGV__NINE____FIVE____EIGHT____FOUR____TWO______FOUR____SIX______ONE__ or gp_EGV__NINE____ONE____FOUR____SIX____SEVEN______FOUR____SIX______ONE__

3. methylmalonyl-CoA epimerase (MNXR101657)
   (R)-methylmalonyl-CoA <-> (S)-methylmalonyl-CoA  (cytosol)
   Genes: gp_EGW__ZERO____ZERO____THREE____THREE____ZERO______FOUR____SIX______ONE__

4. propionyl-CoA carboxylase (MNXR103100)
   ATP + propanoyl-CoA + hydrogencarbonate <-> H+ + (S)-methylmalonyl-CoA + phosphate + ADP  (cytosol)
   Genes: gp_EGW__ZERO____NINE____THREE____SIX____SIX______FOUR____SIX______ONE__ or gp_EGV__NINE____SIX____SEVEN____ZERO____FOUR______FOUR____SIX______ONE__

5. methylmalonyl-CoA mutase (MNXR188435)
   (R)-methylmalonyl-CoA <-> succinyl-CoA  (cytosol)
   Genes: gp_EGW__ZERO____THREE____ZERO____NINE____TWO______FOUR____SIX______ONE__

6. carbonic anhydrase (MNXR138493~~~)
   hydrogencarbonate + H+ <-> CO2 + H2O  (cytosol)
   Genes: gp_EGV__NINE____THREE____FIVE____ZERO____THREE______FOUR____SIX______ONE__ or gp_EGW__ZERO____FIVE____EIGHT____FIVE____ZERO______FOUR____SIX______ONE__ or gp_EGV__NINE____SEVEN____SIX____ONE____FIVE______FOUR____SIX______ONE__ or gp_EGV__NINE____THREE____FIVE____ZERO____ONE______FOUR____SIX______ONE__ or gp_EGW__ONE____FOUR____SIX____FIVE____ZERO______FOUR____SIX______ONE__ or gp_EGV__NINE____EIGHT____FIVE____EIGHT____SIX______FOUR____SIX______ONE__ or gp_EGV__NINE____THREE____FIVE____ZERO____ZERO______FOUR____SIX______ONE__ or gp_EGW__ZERO____EIGHT____TWO____SIX____TWO______FOUR____SIX______ONE__ or gp_EGW__ZERO____SEVEN____EIGHT____EIGHT____ONE______FOUR____SIX______ONE__ or gp_EGV__NINE____FOUR____NINE____THREE____ZERO______FOUR____SIX______ONE__ or gp_EGV__NINE____THREE____FIVE____ZERO____TWO______FOUR____SIX______ONE__ or gp_EGW__ZERO____SEVEN____EIGHT____EIGHT____THREE______FOUR____SIX______ONE__ or gp_EGV__NINE____FOUR____ZERO____NINE____TWO______FOUR____SIX______ONE__ or gp_EGW__ZERO____SEVEN____ONE____FIVE____EIGHT______FOUR____SIX______ONE__

7. biotin carboxylase (MNXR115738)
   a [biotin carboxyl-carrier-protein dimer]-N6-biotinyl-L-lysine + hydrogencarbonate + ATP -> phosphate + a [carboxyl-carrier protein dimer]-N6-carboxybiotinyl-L-lysine + ADP + H+  (cytosol)
   Genes: gp_EGW__ONE____ZERO____SIX____TWO____ONE______FOUR____SIX______ONE__ or gp_EGV__NINE____SEVEN____THREE____SEVEN____TWO______FOUR____SIX______ONE__ or gp_EGV__NINE____FOUR____NINE____TWO____ZERO______FOUR____SIX______ONE__ or gp_EGV__NINE____THREE____ZERO____FIVE____EIGHT______FOUR____SIX______ONE__

8. acetyl-CoA carboxyltransferase (MNXR123189)
   acetyl-CoA + a [carboxyl-carrier protein dimer]-N6-carboxybiotinyl-L-lysine -> malonyl-CoA + a [biotin carboxyl-carrier-protein dimer]-N6-biotinyl-L-lysine  (cytosol)
   Genes: gp_EGW__ONE____ZERO____SIX____TWO____ONE______FOUR____SIX______ONE__ or gp_EGV__NINE____SEVEN____THREE____SEVEN____TWO______FOUR____SIX______ONE__ or gp_EGV__NINE____SIX____SEVEN____ZERO____FOUR______FOUR____SIX______ONE__ or gp_EGV__NINE____FOUR____NINE____TWO____ZERO______FOUR____SIX______ONE__

Genes: gp_EGV__NINE____FIVE____EIGHT____FOUR____THREE______FOUR____SIX______ONE__, gp_EGW__ONE____FOUR____ONE____EIGHT____SIX______FOUR____SIX______ONE__, gp_EGW__ZERO____FIVE____SEVEN____THREE____TWO______FOUR____SIX______ONE__, gp_EGW__ZERO____FIVE____SEVEN____THREE____THREE______FOUR____SIX______ONE__, gp_EGW__ZERO____ZERO____EIGHT____TWO____THREE______FOUR____SIX______ONE__, gp_EGV__NINE____SEVEN____NINE____FIVE____ZERO______FOUR____SIX______ONE__, gp_EGW__ZERO____ZERO____EIGHT____TWO____EIGHT______FOUR____SIX______ONE__, gp_EGV__NINE____FIVE____EIGHT____FOUR____TWO______FOUR____SIX______ONE__, gp_EGW__ONE____ZERO____SIX____TWO____ONE______FOUR____SIX______ONE__, gp_EGV__NINE____SEVEN____THREE____SEVEN____TWO______FOUR____SIX______ONE__, gp_EGV__NINE____FOUR____NINE____TWO____ZERO______FOUR____SIX______ONE__, gp_EGV__NINE____THREE____ZERO____FIVE____EIGHT______FOUR____SIX______ONE__, gp_EGW__ZERO____ZERO____THREE____THREE____ZERO______FOUR____SIX______ONE__, gp_EGW__ZERO____THREE____ZERO____NINE____TWO______FOUR____SIX______ONE__, gp_EGW__ZERO____NINE____THREE____SIX____SIX______FOUR____SIX______ONE__, gp_EGV__NINE____SIX____SEVEN____ZERO____FOUR______FOUR____SIX______ONE__, gp_EGV__NINE____FIVE____NINE____ZERO____ZERO______FOUR____SIX______ONE__, gp_EGW__ZERO____EIGHT____SIX____FIVE____SEVEN______FOUR____SIX______ONE__, gp_EGW__ZERO____SEVEN____THREE____FOUR____NINE______FOUR____SIX______ONE__, gp_EGW__ONE____THREE____ONE____ONE____FOUR______FOUR____SIX______ONE__, gp_EGW__ZERO____NINE____ZERO____NINE____EIGHT______FOUR____SIX______ONE__, gp_EGW__ZERO____TWO____THREE____THREE____ZERO______FOUR____SIX______ONE__, gp_EGV__NINE____ONE____FOUR____SIX____SEVEN______FOUR____SIX______ONE__, gp_EGV__NINE____THREE____FIVE____ZERO____THREE______FOUR____SIX______ONE__, gp_EGW__ZERO____FIVE____EIGHT____FIVE____ZERO______FOUR____SIX______ONE__, gp_EGV__NINE____SEVEN____SIX____ONE____FIVE______FOUR____SIX______ONE__, gp_EGV__NINE____THREE____FIVE____ZERO____ONE______FOUR____SIX______ONE__, gp_EGW__ONE____FOUR____SIX____FIVE____ZERO______FOUR____SIX______ONE__, gp_EGV__NINE____EIGHT____FIVE____EIGHT____SIX______FOUR____SIX______ONE__, gp_EGV__NINE____THREE____FIVE____ZERO____ZERO______FOUR____SIX______ONE__, gp_EGW__ZERO____EIGHT____TWO____SIX____TWO______FOUR____SIX______ONE__, gp_EGW__ZERO____SEVEN____EIGHT____EIGHT____ONE______FOUR____SIX______ONE__, gp_EGV__NINE____FOUR____NINE____THREE____ZERO______FOUR____SIX______ONE__, gp_EGV__NINE____THREE____FIVE____ZERO____TWO______FOUR____SIX______ONE__, gp_EGW__ZERO____SEVEN____EIGHT____EIGHT____THREE______FOUR____SIX______ONE__, gp_EGV__NINE____FOUR____ZERO____NINE____TWO______FOUR____SIX______ONE__, gp_EGW__ZERO____SEVEN____ONE____FIVE____EIGHT______FOUR____SIX______ONE__